P. pastoris model iMT1026 v3 (27410/group-assignment-2021-group-8-malonic-acid-in-k-phaffii): genome-scale metabolic model of Komagataella phaffii GS115
File TemporaryModel.xml in the GitHub repository 27410/group-assignment-2021-group-8-malonic-acid-in-k-phaffii.

The model has 2242 reactions, 1707 metabolites and 1026 genes. Metabolites by compartment: cytosol 896, mitochondria 340, extracellular space 175, peroxisome 122, endoplasmic Reticulum 72, nucleus 40, vacuole 33, Golgi Apparatus 28, mitochondrial intermembrane space 1.

Subsystems (reactions, genes):
- Exchange reaction: 175, 0
- Transport, Extracellular: 171, 60
- Nucleotide Metabolism: 158, 67
- Transport, Mitochondrial: 153, 27
- Fatty Acid Biosynthesis: 147, 30
- Sphingolipid Metabolism: 69, 16
- Fatty Acid Degradation: 68, 13
- Transport, Peroxisomal: 65, 4
- Tyrosine, Tryptophan, and Phenylalanine Metabolism: 61, 44
- Phospholipid Metabolism: 60, 47
- tRNA charging: 55, 47
- Sterol Metabolism: 53, 37
- Sphingolipid metabolism: 52, 10
- Valine, Leucine, and Isoleucine Metabolism: 50, 13
- Transport, ER: 39, 0
- Inositol phosphate metabolism: 36, 14
- Arginine and Proline Metabolism: 34, 26
- Transport, Nuclear: 33, 0
- N-Glycan metabolism: 31, 36
- Folate Metabolism: 31, 19
- Transport, Vacuolar: 31, 11
- Threonine and Lysine Metabolism: 30, 20
- Glycine and Serine Metabolism: 25, 20
- Other Amino Acid Metabolism: 24, 31
- Reactions with no subsystem: 24, 15
- Citric Acid Cycle: 24, 19
- Pyruvate Metabolism: 23, 26
- Glycolysis/Gluconeogenesis: 23, 23
- NAD Biosynthesis: 21, 10
- Oxidative Phosphorylation: 20, 127
- Complex Alcohol Metabolism: 20, 8
- Histidine Metabolism: 19, 11
- Thiamine Metabolism: 18, 8
- Vitamin and cofactor biosynthesis: 17, 7
- Methionine Metabolism: 17, 16
- Quinone Biosynthesis: 17, 9
- Biomass composition: 16, 0
- Glutamate metabolism: 15, 13
- Pantothenate and CoA Biosynthesis: 15, 14
- Porphyrin and Chlorophyll Metabolism: 15, 16
- Pyridoxine Metabolism: 14, 7
- Biomass Composition: 14, 40
- Glycerolipid Metabolism: 14, 15
- Transport, Golgi Apparatus: 13, 2
- Carbohydrate metabolism: 13, 19
- Alanine and Aspartate Metabolism: 12, 11
- Pyruvate metabolism: 11, 13
- Sugar alcohol and other sugar metabolism: 11, 8
- Riboflavin Metabolism: 11, 10
- Pentose Phosphate Pathway: 11, 15
- Glycosylphosphatidylinositol(GPI)-anchor biosynthesis: 11, 22
- Other: 10, 14
- Amino sugar and nucleotide sugar metabolism: 10, 14
- Methanol Metabolism: 10, 11
- Fructose and Mannose Metabolism: 9, 9
- Cysteine metabolism: 9, 8
- Methanol metabolism: 8, 13
- Recombinant protein production: 8, 0
- Cysteine Metabolism: 7, 8
- Propanoate metabolism: 6, 3
- Pantothenate and CoA biosynthesis: 6, 4
- Alternate Carbon Metabolism: 6, 4
- Arginine and proline metabolism: 6, 4
- Glyoxylate and dicarboxylate metabolism: 6, 4
- Lipoic acid metabolism: 6, 3
- Galactose metabolism: 5, 4
- Folate metabolism: 5, 1
- Methionine metabolism: 5, 2
- Pentose phosphate pathway: 5, 6
- Arabinose Metabolism: 4, 4
- Polyphosphate metabolism: 3, 4
- Glycosylation pathway: 3, 6
- Riboflavin metabolism: 3, 2
- Fructose and mannose metabolism: 3, 7
- Glutamine Metabolism: 3, 5
- Asparagine metabolism: 2, 2
- Nitrogen Metabolism: 2, 1
- Pantothenate and COA Biosynthesis: 1, 0
- Exchange and demand reactions: 1, 0

Biomass reaction Biomass composition (g/g): 71.98 H2O + 71.98 ATP + 0.062 Lipids + 0.37 Protein + 0.369 Carbohydrates + 0.066 RNA + 0.0013 DNA + Cofactors and small molecules => 71.98 H+ + 71.98 Phosphate + 71.98 ADP + Biomass

Biomass reaction Biomass composition 80:20 (g/g): 104.7 H2O + 104.7 ATP + 0.088 Lipids + 0.349 Protein + 0.359 Carbohydrates + 0.05 RNA + 0.001 DNA + Cofactors and small molecules => 104.7 H+ + 104.7 Phosphate + 104.7 ADP + Biomass